AGORA2 Escherichia coli O157 H7 str FRIK966: Vitamin B12 metabolism
Organism: Escherichia coli O157 H7 str FRIK966
20 reactions and 13 genes.

1. adenosylcobinamide-phosphate synthase (ADCPS1), EC 6.3.1.10
   adenosyl-cobyric acid + 1-Aminopropan-2-ol + ATP => Adenosyl cobinamide + ADP + H+ + phosphate  (cytosol)
   Genes: 570506.3.2077.peg

2. Adenosyl cobinamide kinase (ADOCBIK), EC 2.7.1.156
   Adenosyl cobinamide + ATP => Adenosyl cobinamide phosphate + ADP + H+  (cytosol)
   Genes: MBRIEC_RS0102685

3. Adenosyl cobinamide phosphate guanyltransferase (ACBIPGT), EC 2.7.1.156
   Adenosyl cobinamide phosphate + GTP + H+ => Adenosine-GDP-cobinamide + Diphosphate  (cytosol)
   Genes: 570506.3.526_35.peg

4. Adenosylcobalamin 5-phosphate synthase (ADOCBLS), EC 3.1.3.73
   Adenosine-GDP-cobinamide + N1-(alpha-D-ribosyl)-5,6-dimethylbenzimidazole => Adenosylcobalamin + GMP + H+  (cytosol)
   Genes: 570506.3.525_37.peg

5. cob(I)alamin adenosyltransferase (CBLAT), EC 2.5.1.17
   ATP + Cob(I)alamin + H+ <=> Adenosylcobalamin + triphosphate(5-)  (cytosol)

6. Cobinamide adenyltransferase (CBIAT), EC 2.5.1.17
   ATP + Cobinamide + H+ <=> Adenosyl cobinamide + triphosphate(5-)  (cytosol)
   Genes: MBRIEC_RS0101985 or MBRIEC_RS0116960

7. Adenosyl cobinamide kinase (GTP) (ADOCBIK2), EC 2.7.1.156
   Adenosyl cobinamide + GTP => Adenosyl cobinamide phosphate + GDP + H+  (cytosol)
   Genes: MBRIEC_RS0102685

8. adenosylcobinamide-phosphate synthase (ADCPS2), EC 6.3.1.10
   adenosyl-cobyric acid + D-1-Aminopropan-2-ol O-phosphate + ATP => Adenosyl cobinamide phosphate + ADP + H+ + phosphate  (cytosol)
   Genes: 570506.3.2077.peg

9. precorrin-4 C11-methyltransferase (CPC4MT), EC 2.1.1.133
   S-Adenosyl-L-methionine + cobalt-precorrin 4 => S-Adenosyl-L-homocysteine + cobalt-precorrin 5 + H+  (cytosol)

10. S adenosyl L methionine precorrin 1 C methyltransferase (P1CM)
   S-Adenosyl-L-methionine + Precorrin 1 <=> S-Adenosyl-L-homocysteine + dihydrosirohydrochlorin  (cytosol)
   Genes: MBRIEC_RS0101305

11. S adenosyl L methionine uroporphyrinogen III C methyltransferase (UPP3MT3)
   S-Adenosyl-L-methionine + Uroporphyrinogen III <=> S-Adenosyl-L-homocysteine + H+ + Precorrin 1  (cytosol)
   Genes: MBRIEC_RS0101305

12. sirohydrochlorin dehydrogenase (NAD) (SHCHD2), EC 1.3.1.76, 2.1.1.107
   dihydrosirohydrochlorin + NAD+ => H+ + NADH + sirohydrochlorin  (cytosol)
   Genes: 570506.3.278_1.peg or 570506.3.278_1.peg

13. sirohydrochlorin ferrochelatase (SHCHF), EC 2.1.1.107, 1.3.1.76, 4.99.1.4
   Fe2+ + sirohydrochlorin => 3 H+ + Siroheme  (cytosol)
   Genes: MBRIEC_RS0101305

14. precorrin-5 C1-methyltransferase (CPC5MT), EC 2.1.1.-
   S-Adenosyl-L-methionine + cobalt-precorrin 5 + H2O => Acetaldehyde + S-Adenosyl-L-homocysteine + cobalt-precorrin 6 + H+  (cytosol)

15. Oxygen Independent coproporphyrinogen-III oxidase (CPPPGO2), EC 1.3.99.22
   2 S-Adenosyl-L-methionine + Coproporphyrinogen III => 2 CO2 + 2 5-Deoxyadenosine + 2 L-methionine + Protoporphyrinogen IX  (cytosol)
   Genes: MBRIEC_RS0115785

16. protoporphyrinogen oxidase (anaerobic) (PPPGO3), EC 1.3.3.4
   3 Fumarate + Protoporphyrinogen IX => Protoporphyrin + 3 Succinate  (cytosol)
   Genes: MBRIEC_RS0107605

17. cob(II)yrinic acid a,c-diamide reductase (CYRDAR), EC 1.16.8.1
   2 Cob(II)yrinate a,c diamide + NADH => 2 Cob(I)yrinate a,c diamide + H+ + NAD+  (cytosol)

18. cob(I)yrinic acid a,c-diamide adenosyltransferase (CYRDAAT), EC 2.5.1.17
   ATP + Cob(I)yrinate a,c diamide + H+ => Adenosyl cobyrinate diamide + triphosphate(5-)  (cytosol)
   Genes: 570506.3.3387_31.peg or 570506.3.407_29.peg

19. L threonine kinase (LTHRK), EC 2.7.1.177
   ATP + L-threonine => ADP + H+ + L-Threonine O-3-phosphate  (cytosol)

20. alpha-ribazole 5-phosphate phosphatase (RZ5PP), EC 3.1.3.-
   N1-(5-Phospho-alpha-D-ribosyl)-5,6-dimethylbenzimidazole + H2O => phosphate + N1-(alpha-D-ribosyl)-5,6-dimethylbenzimidazole  (cytosol)
   Genes: MBRIEC_RS0118585